AGORA2 Carnobacterium maltaricum DSM 20722: Starch and sucrose metabolism
Organism: Carnobacterium maltaricum DSM 20722
19 reactions and 18 genes.
Reactions are grouped by the subsystem they have in other AGORA2 strains.

1. Alpha-Amylase, Extracellular (Strch1 -> Strch2)
   8 H2O + starch, structure 1 (1,6-{7[1,4-Glc], 4[1,4-Glc]}) → 8 D-glucose + starch, structure 2 (1,6-{2[1,4-Glc], [1,4-Glc]})  (extracellular)

2. Oligo-1, 6-Glucosidase (Strch2 ->Strch3), Extracellular
   H2O + starch, structure 2 (1,6-{2[1,4-Glc], [1,4-Glc]}) → D-glucose + Maltose  (extracellular)

3. 1,4-beta-D-Glucan glucohydrolase, EC 3.2.1.21
   cellobiose + H2O → 2 D-glucose  (cytoplasm)
   Genes: IV75_RS04020 or IV75_RS05660 or IV75_RS12405 or IV75_RS04060 or IV75_RS13415 or IV75_RS14765 or IV75_RS12815 or IV75_RS11475 or IV75_RS04995 or IV75_RS05665

4. beta-glucosidase (methyl-alpha-D-glucoside), EC 3.2.1.21
   H2O + alpha-Methyl-D-glucoside ⇌ D-glucose + methanol  (cytoplasm)
   Genes: IV75_RS05660 or IV75_RS12405 or IV75_RS04060 or IV75_RS04020 or IV75_RS14765 or IV75_RS12815 or IV75_RS11475 or IV75_RS04995 or IV75_RS05665 or IV75_RS13415

5. beta-glucosidase, EC 3.2.1.21
   H2O + beta-Methylglucoside ⇌ D-glucose + methanol  (cytoplasm)
   Genes: IV75_RS05665 or IV75_RS04995 or IV75_RS12815 or IV75_RS11475 or IV75_RS14765 or IV75_RS13415 or IV75_RS04060 or IV75_RS12405 or IV75_RS05660 or IV75_RS04020

6. Maltose phosphorylase, EC 2.4.1.8
   Maltose + phosphate ⇌ beta D-Glucose 1-phosphate + D-glucose  (cytoplasm)
   Genes: IV75_RS13680 and IV75_RS13680

7. alpha,alpha-Trehalose:orthophosphate beta-D-glucosyltransferase, EC 2.4.1.64
   phosphate + Trehalose ⇌ beta D-Glucose 1-phosphate + D-glucose  (cytoplasm)
   Genes: IV75_RS13680 and IV75_RS13680

8. Maltodextrin glucosidase (dextrin), EC 3.2.1.20
   Dextrin + 5 H2O → 6 D-glucose  (cytoplasm)
   Genes: IV75_RS13650

9. beta-fructofuranosidase, EC 3.2.1.26
   H2O + Sucrose 6-phosphate → D-Fructose + D-Glucose 6-phosphate  (cytoplasm)
   Genes: IV75_RS08470 or IV75_RS05945

10. Isomaltose 6-alpha-D-glucanohydrolase, EC 3.2.1.10
   H2O + Isomaltose, Brachiose → 2 D-glucose  (cytoplasm)
   Genes: IV75_RS13650

11. maltose-6-phosphate hydrolase, EC 3.2.1.122
   H2O + Maltose 6-phosphate → D-Glucose 6-phosphate + D-glucose  (cytoplasm)
   Genes: IV75_RS12795

12. Maltodextrin glucosidase (maltoheptaose), EC 3.2.1.1
   H2O + maltoheptaose → D-glucose + Maltohexaose  (cytoplasm)
   Genes: IV75_RS13650

13. Maltodextrin glucosidase (maltohexaose), EC 3.2.1.1
   H2O + Maltohexaose → D-glucose + maltopentaose  (cytoplasm)
   Genes: IV75_RS13650

14. Maltodextrin glucosidase (maltopentaose), EC 3.2.1.1
   H2O + maltopentaose → D-glucose + Maltotetraose  (cytoplasm)
   Genes: IV75_RS13650

15. Maltodextrin glucosidase (maltotetraose), EC 3.2.1.1
   H2O + Maltotetraose → D-glucose + maltotriose  (cytoplasm)
   Genes: IV75_RS13650

16. Maltodextrin Glucosidase (Maltotriose), EC 3.2.1.20
   H2O + maltotriose → D-glucose + Maltose  (cytoplasm)
   Genes: IV75_RS13650

17. Alpha-Glucosidase, EC 3.2.1.20
   H2O + Maltose → 2 D-glucose  (cytoplasm)
   Genes: IV75_RS13650

18. maltose O-acetyltransferase, EC 2.3.1.79
   Acetyl-CoA + Maltose ⇌ Acetyl-maltose + CoA  (cytoplasm)
   Genes: IV75_RS04455 or IV75_RS11630

19. trehalose-6-phosphate hydrolase, EC 3.2.1.93
   H2O + alpha,alpha-Trehalose 6-phosphate → D-Glucose 6-phosphate + D-glucose  (cytoplasm)
   Genes: IV75_RS05745

Genes: IV75_RS04020, IV75_RS05660, IV75_RS12405, IV75_RS04060, IV75_RS13415, IV75_RS14765, IV75_RS12815, IV75_RS11475, IV75_RS04995, IV75_RS05665, IV75_RS13650, IV75_RS08470, IV75_RS05945, IV75_RS12795, IV75_RS04455, IV75_RS11630, IV75_RS13680, IV75_RS05745